E_rectale (behzadk/ParaGEM): Lipids
Organism: an organism or community that the file does not name
15 reactions and 3 genes.
The model file names no subsystems; reactions are grouped by the subsystem or pathway that their identifiers have in BiGG, VMH, KEGG or MetaCyc, so a group may be only a fragment of its pathway.

1. Acetyl CoA C acyltransferase  decanoyl CoA, EC 2.3.1.16
   Acetyl-CoA + Decanoyl CoA ⇌ 3-Oxododecanoyl-CoA + CoA  (cytosol)

2. Acetyl CoA C acyltransferase  dodecanoyl CoA
   Acetyl-CoA + Dodecanoyl CoA n C120CoA ⇌ 3-Oxotetradecanoyl-CoA + CoA  (cytosol)

3. Acyl CoA dehydrogenase  decanoyl CoA, EC 1.1.1, 1.3.99.3
   NAD+ + Decanoyl CoA ⇌ Trans-Dec-2-enoyl-CoA + H+ + NADH  (cytosol)
   Genes: CBK89575_1

4. Acyl CoA dehydrogenase  dodecanoyl CoA
   NAD+ + Dodecanoyl CoA n C120CoA ⇌ H+ + NADH + Trans Dodec 2 enoyl CoA  (cytosol)
   Genes: CBK89575_1

5. Fatty acid  CoA ligase  Iso C140
   ATP + CoA + Fatty acid (Iso-C14:0) → AMP + Diphosphate + Iso C140 CoA  (cytosol)
   Genes: CBK91081_1

6. 1 acylglycerol 3 phosphate O acyltransferase
   0.1 Palmitoyl-CoA (n-C16:0CoA) + 0.03 Tetradecanoyl-CoA (n-C14:0CoA) + 0.01 1 Acyl sn glycerol 3 phsophate + 0.07 Iso C170 CoA + 0.17 Anteiso C170 CoA + 0.01 Iso C140 CoA + 0.2 Iso C150 CoA + 0.34 Anteiso C150 CoA + 0.05 Iso C160 CoA + 0.03 Stearyl CoA n C180CoA ⇌ CoA + 0.01 1 2 diacyl sn glycerol 3 phosphate  (cytosol)

7. Phosphatidic acid phosphatase
   H2O + 0.01 1 2 diacyl sn glycerol 3 phosphate → Phosphate + 0.01 1 2 diacylglycerol  (cytosol)

8. Diacylglycerol kinase
   ATP + 0.01 1 2 diacylglycerol → ADP + H+ + 0.01 1 2 diacyl sn glycerol 3 phosphate  (cytosol)
   Genes: CBK89514_1

9. UDP glucosyltransferase  diglucosyl
   2 UDPglucose + 0.01 1 2 diacylglycerol → 2 H+ + 2 UDP + 0.01 Diglucosyl 1 2 diacylglycerol  (cytosol)

10. Glycerol 3 phosphate O acyltransferase
   Glycerol 3-phosphate + 0.1 Palmitoyl-CoA (n-C16:0CoA) + 0.03 Tetradecanoyl-CoA (n-C14:0CoA) + 0.07 Iso C170 CoA + 0.17 Anteiso C170 CoA + 0.01 Iso C140 CoA + 0.2 Iso C150 CoA + 0.34 Anteiso C150 CoA + 0.05 Iso C160 CoA + 0.03 Stearyl CoA n C180CoA → CoA + 0.01 1 Acyl sn glycerol 3 phsophate  (cytosol)

11. Fatty acid  CoA ligase  anteiso C150
   ATP + CoA + Fatty acid (Anteiso-C15:0) → AMP + Diphosphate + Anteiso C150 CoA  (cytosol)
   Genes: CBK91081_1

12. Fatty acid  CoA ligase  Iso C150
   ATP + CoA + Fatty acid (Iso-C15:0) → AMP + Diphosphate + Iso C150 CoA  (cytosol)
   Genes: CBK91081_1

13. Fatty acid  CoA ligase  Iso C160
   ATP + CoA + Fatty acid (iso-C16:0) → AMP + Diphosphate + Iso C160 CoA  (cytosol)
   Genes: CBK91081_1

14. Fatty acid  CoA ligase  anteiso C170
   ATP + CoA + Fatty acid (Anteiso-C17:0) → AMP + Diphosphate + Anteiso C170 CoA  (cytosol)
   Genes: CBK91081_1

15. Fatty acid  CoA ligase  Iso C170
   ATP + CoA + Fatty acid (Iso-C17:0) → AMP + Diphosphate + Iso C170 CoA  (cytosol)
   Genes: CBK91081_1

Genes: CBK89575_1, CBK89514_1, CBK91081_1